A KEGG organism pathway
Organism: Marinobacter sp. BSs20148 (Prokaryotes > Bacteria > other Gammaproteobacteria > Marinobacter)
Derived from the reference map by orthology, which does not show that the pathway is active here.

## Reactions
* Propenoyl-CoA <=> 3-Hydroxypropionyl-CoA. 3-Hydroxypropionyl-CoA <=> Propenoyl-CoA + H2O (R03045, EC 4.2.1.17). Catalysed by enoyl-CoA hydratase: paaF (MRBBS_3293); 3-hydroxyacyl-CoA dehydrogenase / enoyl-CoA hydratase / 3-hydroxybutyryl-CoA epimerase / enoyl-CoA isomerase: fadB (MRBBS_1699).
* 3-Oxopropanoate => Acetyl-CoA. 3-Oxopropanoate + CoA + NAD+ <=> Acetyl-CoA + CO2 + NADH + H+ (R00705, EC 1.2.1.18, 1.2.1.27). Catalysed by malonate-semialdehyde dehydrogenase (acetylating) / methylmalonate-semialdehyde dehydrogenase: iolA2 (MRBBS_3445), mmsA (MRBBS_2601).
* 3-Oxopropanoate => Acetyl-CoA. 3-Oxopropanoate + CoA + NADP+ <=> Acetyl-CoA + CO2 + NADPH + H+ (R00706, EC 1.2.1.18). Catalysed by malonate-semialdehyde dehydrogenase (acetylating) / methylmalonate-semialdehyde dehydrogenase: iolA2, mmsA.
* beta-Alanine <=> 3-Oxopropanoate. beta-Alanine + 2-Oxoglutarate <=> 3-Oxopropanoate + L-Glutamate (R00908, EC 2.6.1.19). Catalysed by 4-aminobutyrate aminotransferase / (S)-3-amino-2-methylpropionate transaminase / 5-aminovalerate transaminase: gabT (MRBBS_0007), gabT (MRBBS_0324).
* beta-Alanine => Pantothenate. ATP + (R)-Pantoate + beta-Alanine <=> AMP + Diphosphate + Pantothenate (R02473, EC 6.3.2.1). Catalysed by pantoate--beta-alanine ligase: panC (MRBBS_0569).
* L-Aspartate => beta-Alanine. L-Aspartate <=> beta-Alanine + CO2 (R00489, EC 4.1.1.15). Catalysed by glutamate decarboxylase: MRBBS_3581.
* Malonyl-CoA => Acetyl-CoA. Malonyl-CoA <=> Acetyl-CoA + CO2 (R00233, EC 4.1.1.9). Catalysed by malonyl-CoA decarboxylase: MRBBS_2438.
* 3-Ureidopropionate <=> beta-Alanine. 3-Ureidopropionate + H2O <=> beta-Alanine + CO2 + Ammonia (R00905, EC 3.5.1.6). Catalysed by beta-ureidopropionase: MRBBS_0365; beta-ureidopropionase / N-carbamoyl-L-amino-acid hydrolase: pucF (MRBBS_2244).
* 3-Aminopropanal => beta-Alanine. 3-Aminopropanal + NAD+ + H2O <=> beta-Alanine + NADH + H+ (R00904, EC 1.2.1.3). Catalysed by aldehyde dehydrogenase (NAD+): yfmT (MRBBS_3883), MRBBS_3078.
* 4-Aminobutyraldehyde => 4-Aminobutanoate. 4-Aminobutyraldehyde + NAD+ + H2O <=> 4-Aminobutanoate + NADH + H+ (R02549, EC 1.2.1.3). Catalysed by aldehyde dehydrogenase (NAD+): yfmT, MRBBS_3078.

Name of this pathway: beta-Alanine metabolism - Marinobacter sp. BSs20148
KEGG pathway mbs00410
Class: Metabolism > Metabolism of other amino acids
